One subsystem of filtered-Reactions.tbl (DriesClose/Validation-PaRMMoSaHN), a genome-scale metabolic model of an organism or community that the file does not name: 41 reactions and 6 genes.

- CoA + 3-Oxoadipyl-CoA → Acetyl-CoA + Succinyl-CoA in the cytosol. Succinyl-CoA:acetyl-CoA C-acyltransferase (EC 2.3.1.9, 2.3.1.16), encoded by NOEMGP_10645 or NOEMGP_14215 or NOEMGP_15040.
- Acetyl-CoA + Propionyl-CoA ⇌ CoA + 2-Methylacetoacetyl-CoA in the cytosol. acetyl-CoA:propanoyl-CoA 2-C-acetyltransferase (EC 2.3.1.9, 2.3.1.16), encoded by NOEMGP_10645 or NOEMGP_14215 or NOEMGP_15040.
- Acetyl-CoA + Butyryl-CoA ⇌ CoA + 3-Oxohexanoyl-CoA in the cytosol. butanoyl-CoA:acetyl-CoA C-butanoyltransferase (EC 2.3.1.9, 2.3.1.16), encoded by NOEMGP_10645 or NOEMGP_14215 or NOEMGP_15040.
- NAD + (S)-Hydroxyhexanoyl-CoA ⇌ H+ + NADH + 3-Oxohexanoyl-CoA in the cytosol. (S)-Hydroxyhexanoyl-CoA:NAD+ oxidoreductase (EC 1.1.1.35), encoded by NOEMGP_10635 or NOEMGP_14205 or NOEMGP_15045.
- Acetyl-CoA + Octanoyl-CoA ⇌ CoA + 3-Oxodecanoyl-CoA in the cytosol. Octanoyl-CoA:acetyl-CoA C-acyltransferase (EC 2.3.1.9, 2.3.1.16), encoded by NOEMGP_10645 or NOEMGP_14215 or NOEMGP_15040.
- NAD + (S)-Hydroxydecanoyl-CoA ⇌ H+ + NADH + 3-Oxodecanoyl-CoA in the cytosol. (S)-Hydroxydecanoyl-CoA:NAD+ oxidoreductase (EC 1.1.1.35), encoded by NOEMGP_10635 or NOEMGP_14205 or NOEMGP_15045.
- Acetyl-CoA + Myristoyl-CoA ⇌ CoA + 3-Oxopalmitoyl-CoA in the cytosol. myristoyl-CoA:acetylCoA C-myristoyltransferase (EC 2.3.1.9, 2.3.1.16), encoded by NOEMGP_10645 or NOEMGP_14215 or NOEMGP_15040.
- NAD + (S)-3-Hydroxyhexadecanoyl-CoA ⇌ H+ + NADH + 3-Oxopalmitoyl-CoA in the cytosol. (S)-3-Hydroxyhexadecanoyl-CoA:NAD+ oxidoreductase (EC 1.1.1.35), encoded by NOEMGP_10635 or NOEMGP_14205 or NOEMGP_15045.
- Acetyl-CoA + Decanoyl-CoA ⇌ CoA + 3-Oxododecanoyl-CoA in the cytosol. Decanoyl-CoA:acetyl-CoA C-acyltransferase (EC 2.3.1.9, 2.3.1.16), encoded by NOEMGP_10645 or NOEMGP_14215 or NOEMGP_15040.
- NAD + (S)-3-Hydroxydodecanoyl-CoA ⇌ H+ + NADH + 3-Oxododecanoyl-CoA in the cytosol. (S)-3-Hydroxydodecanoyl-CoA:NAD+ oxidoreductase (EC 1.1.1.35), encoded by NOEMGP_10635 or NOEMGP_14205 or NOEMGP_15045.
- Acetyl-CoA + Hexanoyl-CoA ⇌ CoA + 3-Oxooctanoyl-CoA in the cytosol. Hexanoyl-CoA:acetyl-CoA C-acyltransferase (EC 2.3.1.9, 2.3.1.16), encoded by NOEMGP_10645 or NOEMGP_14215 or NOEMGP_15040.
- NAD + (S)-Hydroxyoctanoyl-CoA ⇌ H+ + NADH + 3-Oxooctanoyl-CoA in the cytosol. (S)-Hydroxyoctanoyl-CoA:NAD+ oxidoreductase (EC 1.1.1.35), encoded by NOEMGP_10635 or NOEMGP_14205 or NOEMGP_15045.
- CoA + Benzoyl acetyl-CoA ⇌ H+ + Acetyl-CoA + Benzoyl-CoA in the cytosol. rxn03796 (EC 2.3.1.9, 2.3.1.16), encoded by NOEMGP_10645 or NOEMGP_14215 or NOEMGP_15040.
- Acetyl-CoA + Acyl-CoA ⇌ CoA + 3-Oxoacyl-CoA in the cytosol. Acyl-CoA:acetyl-CoA C-acyltransferase (EC 2.3.1.9, 2.3.1.16), encoded by NOEMGP_10645 or NOEMGP_14215 or NOEMGP_15040.
- NAD + (S)-3-Hydroxyacyl-CoA ⇌ H+ + NADH + 3-Oxoacyl-CoA in the cytosol. (3S)-3-Hydroxyacyl-CoA:NAD+ oxidoreductase (EC 1.1.1.35), encoded by NOEMGP_10635 or NOEMGP_14205 or NOEMGP_15045.
- Acetyl-CoA + Lauroyl-CoA ⇌ CoA + 3-Oxotetradecanoyl-CoA in the cytosol. Lauroyl-CoA:acetyl-CoA C-acyltransferase (EC 2.3.1.9, 2.3.1.16), encoded by NOEMGP_10645 or NOEMGP_14215 or NOEMGP_15040.
- H+ + NADH + 3-Oxotetradecanoyl-CoA → NAD + (S)-3-Hydroxytetradecanoyl-CoA in the cytosol. (S)-3-Hydroxytetradecanoyl-CoA:NAD+ oxidoreductase (EC 1.1.1.35), encoded by NOEMGP_10635 or NOEMGP_14205 or NOEMGP_15045.
- Acetyl-CoA + OPC6-CoA ⇌ CoA + 3-Oxo-OPC8-CoA in the cytosol. rxn07681 (EC 2.3.1.9, 2.3.1.16), encoded by NOEMGP_10645 or NOEMGP_14215 or NOEMGP_15040.
- NAD + 3-Hydroxy-OPC8-CoA ⇌ H+ + NADH + 3-Oxo-OPC8-CoA in the cytosol. rxn07680 (EC 1.1.1.35), encoded by NOEMGP_10635 or NOEMGP_14205 or NOEMGP_15045.
- Acetyl-CoA + OPC4-CoA ⇌ CoA + 3-Oxo-OPC6-CoA in the cytosol. rxn07685 (EC 2.3.1.9, 2.3.1.16), encoded by NOEMGP_10645 or NOEMGP_14215 or NOEMGP_15040.
- NAD + 3-Hydroxy-OPC6-CoA ⇌ H+ + NADH + 3-Oxo-OPC6-CoA in the cytosol. rxn07684 (EC 1.1.1.35), encoded by NOEMGP_10635 or NOEMGP_14205 or NOEMGP_15045.
- Acetyl-CoA + (+)-7-Isojasmonic acid CoA ⇌ CoA + 3-Oxo-OPC4-CoA in the cytosol. rxn07689 (EC 2.3.1.9, 2.3.1.16), encoded by NOEMGP_10645 or NOEMGP_14215 or NOEMGP_15040.
- NAD + 3-Hydroxy-OPC4-CoA ⇌ H+ + NADH + 3-Oxo-OPC4-CoA in the cytosol. rxn07688 (EC 1.1.1.35), encoded by NOEMGP_10635 or NOEMGP_14205 or NOEMGP_15045.
- Acetyl-CoA + (4Z,7Z,10Z,13Z,16Z,19Z)-Docosahexaenoyl-CoA ⇌ CoA + (6Z,9Z,12Z,15Z,18Z,21Z)-3-Oxotetracosahexa-6,9,12,15,18,21-enoyl-CoA in the cytosol. rxn07727 (EC 2.3.1.9, 2.3.1.16), encoded by NOEMGP_10645 or NOEMGP_14215 or NOEMGP_15040.
- Acetyl-CoA + (4Z,7Z,10Z,13Z,16Z)-Docosapentaenoyl-CoA ⇌ CoA + (6Z,9Z,12Z,15Z,18Z)-3-Oxotetracosapenta-6,9,12,15,18-enoyl-CoA in the cytosol. rxn07743 (EC 2.3.1.9, 2.3.1.16), encoded by NOEMGP_10645 or NOEMGP_14215 or NOEMGP_15040.
- CoA + 7-Methyl-3-oxo-6-octenoyl-CoA ⇌ Acetyl-CoA + 5-Methylhex-4-enoyl-CoA in the cytosol. 7-methyl-3-oxo-6-octenoyl-CoA:acetyl-CoA C-acyltransferase (EC 2.3.1.9, 2.3.1.16), encoded by NOEMGP_10645 or NOEMGP_14215 or NOEMGP_15040.
- CoA + 5-Methyl-3-oxo-4-hexenoyl-CoA ⇌ H+ + Acetyl-CoA + Dimethylacryloyl-CoA in the cytosol. 3-methylcrotonyl-CoA:acetyl-CoA C-acyltransferase (EC 2.3.1.9, 2.3.1.16), encoded by NOEMGP_10645 or NOEMGP_14215 or NOEMGP_15040.
- NAD + (S)-3-Hydroxybutyryl-CoA ⇌ H+ + NADH + Acetoacetyl-CoA in the cytosol. (S)-3-Hydroxybutanoyl-CoA:NAD+ oxidoreductase (EC 1.1.1.35), encoded by NOEMGP_10635 or NOEMGP_14205 or NOEMGP_15045.
- NAD + 3alpha,7alpha,24-Trihydroxy-5beta-cholestanoyl-CoA ⇌ H+ + NADH + 3alpha,7alpha-Dihydroxy-5beta-24-oxocholestanoyl-CoA in the cytosol. 3alpha,7alpha,24-trihydroxy-5beta-cholestanoyl-CoA:NAD+ oxidoreductase (EC 1.1.1.35), encoded by NOEMGP_10635 or NOEMGP_14205 or NOEMGP_15045.
- CoA + 3alpha,7alpha-Dihydroxy-5beta-24-oxocholestanoyl-CoA → Propionyl-CoA + Chenodeoxyglycocholoyl-CoA in the cytosol. acetyl-CoA C-acyltransferase, putative / 3-ketoacyl-CoA thiolase, putative (EC 2.3.1.9, 2.3.1.16), encoded by NOEMGP_10645 or NOEMGP_14215 or NOEMGP_15040.
- Propionyl-CoA + Choloyl-CoA ⇌ CoA + 3alpha,7alpha,12alpha-Trihydroxy-5beta-24-oxocholestanoyl-CoA in the cytosol. 3alpha,7alpha,12alpha-trihydroxy-5beta-cholanoyl-CoA:propanoyl-CoA C-acyltransferase (EC 2.3.1.176, 2.3.1.154), no gene assigned.
- NAD + 3alpha,7alpha,12alpha,24-Tetrahydroxy-5beta-cholestanoyl-CoA ⇌ H+ + NADH + 3alpha,7alpha,12alpha-Trihydroxy-5beta-24-oxocholestanoyl-CoA in the cytosol. 3alpha,7alpha,12alpha,24-tetrahydroxy-5beta-cholestanoyl-CoA:NAD+ oxidoreductase (EC 1.1.1.35), encoded by NOEMGP_10635 or NOEMGP_14205 or NOEMGP_15045.
- NAD + (24R,25R)-3alpha,7alpha,12alpha,24-Tetrahydroxy-5beta-cholestan-26- oyl-CoA ⇌ H+ + NADH + 3alpha,7alpha,12alpha-Trihydroxy-5beta-24-oxocholestanoyl-CoA in the cytosol. 3alpha,7alpha,12alpha,24-tetrahydroxy-5beta-cholestanoyl-CoA:NAD+ oxidoreductase (EC 1.1.1.35), encoded by NOEMGP_10635 or NOEMGP_14205 or NOEMGP_15045.
- Propionyl-CoA + 4,8,12-Trimethyltridecanoyl-CoA ⇌ CoA + 3-Oxopristanoyl-CoA in the cytosol. 4,8,12-Trimethyltridecanoyl-CoA:propanoyl-CoA C2-4,8,12-trimethyltridecanoyltransferase (EC 2.3.1.176, 2.3.1.154), no gene assigned.
- Propionyl-CoA + Chenodeoxycholoyl-CoA ⇌ CoA + 3alpha,7alpha-Dihydroxy-5beta-24-oxocholestanoyl-CoA in the cytosol. Propanoyl-CoA:acetyl-CoA C-acyltransferase (EC 2.3.1.176, 2.3.1.154), no gene assigned.
- NAD + (Hydroxymethylphenyl)succinyl-CoA ⇌ H+ + NADH + Benzoylsuccinyl-CoA in the cytosol. (3S)-3-Hydroxyacyl-CoA:NAD+ oxidoreductase (EC 1.1.1.35), encoded by NOEMGP_10635 or NOEMGP_14205 or NOEMGP_15045.
- H+ + NADH + 3-Oxoadipyl-CoA → NAD + (3S)-3-Hydroxyadipyl-CoA in the cytosol. (S)-3-hydroxyacyl-CoA:NAD+ oxidoreductase (EC 1.1.1.35), encoded by NOEMGP_10635 or NOEMGP_14205 or NOEMGP_15045.
- NAD + 3-Hydroxy-5-methylhex-4-enoyl-CoA ⇌ H+ + NADH + 5-Methyl-3-oxo-4-hexenoyl-CoA in the cytosol. 3-hydroxy-5-methylhex-4-enoyl-CoA:NAD+ oxidoreductase (EC 1.1.1.35), encoded by NOEMGP_10635 or NOEMGP_14205 or NOEMGP_15045.
- NAD + (S)-3-Hydroxyoctadecanoyl-CoA → H+ + NADH + 3-Oxostearoyl-CoA in the cytosol. 3-hydroxyacyl-CoA dehydrogenase (3-oxooctadecanoyl-CoA) (EC 1.1.1.35), encoded by NOEMGP_10635 or NOEMGP_14205 or NOEMGP_15045.
- CoA + 3-Oxostearoyl-CoA → H+ + Acetyl-CoA + Palmitoyl-CoA in the cytosol. 3-ketoacyl-CoA thiolase (EC 2.3.1.9, 2.3.1.16), encoded by NOEMGP_10645 or NOEMGP_14215 or NOEMGP_15040.
- NAD + (2R)-3-hydroxy-2-methylpropanoate ⇌ H+ + NADH + (2S)-2-methyl-3-oxopropanoate in the cytosol. 3-Hydroxy-2-methylpropanoate:NAD+ oxidoreductase (EC 1.1.1.35), encoded by NOEMGP_10635 or NOEMGP_14205 or NOEMGP_15045.

Subsystem: cholesterol degradation to androstenedione II (cholesterol dehydrogenase)